AGORA2 Enterococcus faecalis B16457: Vitamin B12 metabolism
Organism: Enterococcus faecalis B16457
11 reactions and 1 gene.

reaction | equation | compartment | EC | gene rule | PMID
Cobinamide adenyltransferase | ATP + Cobinamide + H+ <=> Adenosyl cobinamide + triphosphate(5-) | cytosol | 2.5.1.17 | - | -
Adenosyl cobinamide kinase | Adenosyl cobinamide + ATP => Adenosyl cobinamide phosphate + ADP + H+ | cytosol | 2.7.1.156 | - | -
Adenosyl cobinamide phosphate guanyltransferase | Adenosyl cobinamide phosphate + GTP + H+ => Adenosine-GDP-cobinamide + Diphosphate | cytosol | 2.7.1.156 | - | -
Adenosylcobalamin 5-phosphate synthase | Adenosine-GDP-cobinamide + N1-(alpha-D-ribosyl)-5,6-dimethylbenzimidazole => Adenosylcobalamin + GMP + H+ | cytosol | 3.1.3.73 | - | -
Oxygen Independent coproporphyrinogen-III oxidase | 2 S-Adenosyl-L-methionine + Coproporphyrinogen III => 2 CO2 + 2 5-Deoxyadenosine + 2 L-methionine + Protoporphyrinogen IX | cytosol | 1.3.99.22 | - | -
protoporphyrinogen oxidase (anaerobic) | 3 Fumarate + Protoporphyrinogen IX => Protoporphyrin + 3 Succinate | cytosol | 1.3.3.4 | - | -
cob(I)yrinic acid a,c-diamide adenosyltransferase | ATP + Cob(I)yrinate a,c diamide + H+ => Adenosyl cobyrinate diamide + triphosphate(5-) | cytosol | 2.5.1.17 | 1151187.3.1468_31.peg | -
alpha-ribazole 5-phosphate phosphatase | N1-(5-Phospho-alpha-D-ribosyl)-5,6-dimethylbenzimidazole + H2O => phosphate + N1-(alpha-D-ribosyl)-5,6-dimethylbenzimidazole | cytosol | 3.1.3.- | - | -
uroporphyrinogen methyltransferase | 2 S-Adenosyl-L-methionine + Uroporphyrinogen III => 2 S-Adenosyl-L-homocysteine + dihydrosirohydrochlorin + H+ | cytosol | 2.1.1.107 | - | -
sirohydrochlorin dehydrogenase (NAD) | dihydrosirohydrochlorin + NAD+ => H+ + NADH + sirohydrochlorin | cytosol | 1.3.1.76, 2.1.1.107 | - | -
sirohydrochlorin ferrochelatase | Fe2+ + sirohydrochlorin => 3 H+ + Siroheme | cytosol | 2.1.1.107, 1.3.1.76, 4.99.1.4 | - | -